AGORA2 Staphylococcus aureus subsp aureus VRS6: Glycine, serine, alanine, and threonine metabolism
Organism: Staphylococcus aureus subsp aureus VRS6
22 reactions and 23 genes.

1. aspartate kinase, irreversible
   L-aspartate + ATP → 4-Phospho-L-aspartate + ADP  (cytosol)
   Genes: 1116219.3.1154.peg or 1116219.3.1218.peg

2. aspartate-semialdehyde dehydrogenase, EC 1.2.1.11
   L-Aspartate 4-semialdehyde + NADP+ + phosphate ⇌ 4-Phospho-L-aspartate + H+ + NADPH  (cytosol)
   Genes: 1116219.3.1219_2.peg

3. choline dehydrogenase, EC 1.1.1.-, 1.1.1.1
   Choline + NAD+ → betaine aldehyde + H+ + NADH  (cytosol)
   Genes: MQK_RS17950

4. betaine-aldehyde dehydrogenase, EC 1.2.1.8
   betaine aldehyde + H2O + NAD+ → glycine betaine + 2 H+ + NADH  (cytosol)
   Genes: MQK_RS17955

5. betaine-aldehyde dehydrogenase, EC 1.2.1.8
   betaine aldehyde + H2O + NADP+ → glycine betaine + 2 H+ + NADPH  (cytosol)
   Genes: MQK_RS17955

6. glycerate dehydrogenase, EC 1.1.1.29
   H+ + 3-hydroxypyruvate + NADH ⇌ D-glycerate + NAD+  (cytosol)
   Genes: MQK_RS16405 or MQK_RS09365

7. Glycerate dehydrogenase (NADP), EC 1.1.1.79, 1.1.1.81
   H+ + 3-hydroxypyruvate + NADPH ⇌ D-glycerate + NADP+  (cytosol)
   Genes: MQK_RS09365 or MQK_RS16405

8. homoserine dehydrogenase (NADH), EC 1.1.1.3
   L-homoserine + NAD+ ⇌ L-Aspartate 4-semialdehyde + H+ + NADH  (cytosol)
   Genes: 1116219.3.1155.peg

9. homoserine dehydrogenase (NADPH), EC 1.1.1.3
   L-homoserine + NADP+ ⇌ L-Aspartate 4-semialdehyde + H+ + NADPH  (cytosol)
   Genes: 1116219.3.1155.peg

10. homoserine kinase, EC 2.7.1.39
   ATP + L-homoserine → ADP + H+ + O-phosphonato-L-homoserine(2-)  (cytosol)
   Genes: 1116219.3.1157_6.peg

11. Threonine Synthase, EC 4.2.3.1
   H2O + O-phosphonato-L-homoserine(2-) → phosphate + L-threonine  (cytosol)
   Genes: 1116219.3.1156.peg

12. Threonine aldolase
   L-threonine → Acetaldehyde + Glycine  (cytosol)
   Genes: 1116219.3.1143.peg

13. glycine-cleavage complex, EC 1.4.4.2
   Glycine + H+ + Lipoylprotein → S-Aminomethyldihydrolipoylprotein + CO2  (cytosol)
   Genes: MQK_RS12520 or MQK_RS12525

14. glycine cleavage complex, EC 2.1.2.10
   S-Aminomethyldihydrolipoylprotein + 5,6,7,8-Tetrahydrofolate → Dihydrolipolprotein + 5,10-Methylenetetrahydrofolate + Ammonium  (cytosol)
   Genes: MQK_RS12530 and MQK_RS09185

15. glycine-cleavage complex, EC 1.8.1.4
   Dihydrolipolprotein + NAD+ → H+ + Lipoylprotein + NADH  (cytosol)
   Genes: (MQK_RS09185 and unknown gene) or (MQK_RS09185 and MQK_RS12520 and MQK_RS12525)

16. Glycine Hydroxymethyltransferase, Reversible, EC 2.1.2.1
   L-serine + 5,6,7,8-Tetrahydrofolate ⇌ Glycine + H2O + 5,10-Methylenetetrahydrofolate  (cytosol)
   Genes: 1116219.3.1971.peg

17. glycine C-acetyltransferase irreversible
   Acetyl-CoA + Glycine → L-2-amino-3-oxobutanoic acid + CoA  (cytosol)
   Genes: 1116219.3.462_4.peg

18. L-threonine dehydrogenase, EC 1.1.1.103
   NAD+ + L-threonine → L-2-amino-3-oxobutanoic acid + H+ + NADH  (cytosol)
   Genes: 1116219.3.465.peg

19. L-Threonine Deaminase, EC 4.3.1.19
   L-threonine → 2-Oxobutanoate + Ammonium  (cytosol)
   Genes: 1116219.3.1260_2.peg or 1116219.3.1920_3.peg

20. 3-Phospho-D-glycerateNAD+ 2-oxidoreductase, EC 1.1.1.95
   3-Phospho-D-glycerate + NAD+ ⇌ 3-phosphonatooxypyruvate(3-) + H+ + NADH  (cytosol)
   Genes: MQK_RS13405

21. Phosphoserine Transaminase, EC 2.6.1.52
   3-phosphonatooxypyruvate(3-) + L-glutamate → 2-Oxoglutarate + O-Phospho-L-serine  (cytosol)
   Genes: 1116219.3.1569_3.peg

22. Phosphoserine Phosphatase (L-Serine), EC 3.1.3.3
   H2O + O-Phospho-L-serine → phosphate + L-serine  (cytosol)
   Genes: 1116219.3.1571_4.peg

Genes: 1116219.3.1219_2.peg, 1116219.3.1154.peg, 1116219.3.1218.peg, MQK_RS17955, MQK_RS17950, MQK_RS12520, MQK_RS12525, MQK_RS12530, MQK_RS09185, 1116219.3.1971.peg, 1116219.3.462_4.peg, MQK_RS16405, MQK_RS09365, 1116219.3.1155.peg, 1116219.3.1157_6.peg, MQK_RS13405, 1116219.3.1569_3.peg, 1116219.3.1571_4.peg, 1116219.3.1143.peg, 1116219.3.465.peg, 1116219.3.1260_2.peg, 1116219.3.1920_3.peg, 1116219.3.1156.peg